# Riboflavin metabolism - Escherichia coli clone D i14
KEGG pathway elc00740
Organism: Escherichia coli clone D i14 (Prokaryotes > Bacteria > Enterobacteria > Escherichia)
Genes are placed on KEGG's reference pathway by orthology. The organism may not use every step.
Class: Metabolism > Metabolism of cofactors and vitamins

## Riboflavin biosynthesis, plants and bacteria, GTP => riboflavin/FMN/FAD (module M00125, complete in this genome)
1) GTP => 2,5-Diamino-6-(5-phospho-D-ribosylamino)pyrimidin-4(3H)-one. GTP + 4 H2O <=> Formate + 2,5-Diamino-6-(5-phospho-D-ribosylamino)pyrimidin-4(3H)-one + 2 Orthophosphate (R00425, EC 3.5.4.25). Catalysed by GTP cyclohydrolase II: ribA (i14_1576).
2) 2,5-Diamino-6-(5-phospho-D-ribosylamino)pyrimidin-4(3H)-one => 5-Amino-6-(5'-phosphoribosylamino)uracil. 2,5-Diamino-6-(5-phospho-D-ribosylamino)pyrimidin-4(3H)-one + H2O <=> 5-Amino-6-(5'-phosphoribosylamino)uracil + Ammonia (R03459, EC 3.5.4.26). Catalysed by diaminohydroxyphosphoribosylaminopyrimidine deaminase / 5-amino-6-(5-phosphoribosylamino)uracil reductase: ribD (i14_0506).
3) 5-Amino-6-(5'-phosphoribosylamino)uracil => 5-Amino-6-(5'-phospho-D-ribitylamino)uracil. 5-Amino-6-(5'-phospho-D-ribitylamino)uracil + NADP+ <=> 5-Amino-6-(5'-phosphoribosylamino)uracil + NADPH + H+ (R03458, EC 1.1.1.193). Catalysed by diaminohydroxyphosphoribosylaminopyrimidine deaminase / 5-amino-6-(5-phosphoribosylamino)uracil reductase: ribD.
4) 5-Amino-6-(5'-phospho-D-ribitylamino)uracil => 5-Amino-6-(1-D-ribitylamino)uracil. 5-Amino-6-(5'-phospho-D-ribitylamino)uracil + H2O <=> 5-Amino-6-(1-D-ribitylamino)uracil + Orthophosphate (R07280, EC 3.1.3.104). Catalysed by FMN hydrolase / 5-amino-6-(5-phospho-D-ribitylamino)uracil phosphatase: i14_0893; FMN hydrolase / 5-amino-6-(5-phospho-D-ribitylamino)uracil phosphatase: yigB (i14_4326).
5) New starting compound: D-Ribulose 5-phosphate => L-3,4-Dihydroxybutan-2-one 4-phosphate. D-Ribulose 5-phosphate <=> L-3,4-Dihydroxybutan-2-one 4-phosphate + Formate (R07281, EC 4.1.99.12). Catalysed by 3,4-dihydroxy 2-butanone 4-phosphate synthase: ribB (i14_3489).
6) 5-Amino-6-(1-D-ribitylamino)uracil + L-3,4-Dihydroxybutan-2-one 4-phosphate => 6,7-Dimethyl-8-(D-ribityl)lumazine. 5-Amino-6-(1-D-ribitylamino)uracil + L-3,4-Dihydroxybutan-2-one 4-phosphate <=> 6,7-Dimethyl-8-(D-ribityl)lumazine + 2 H2O + Orthophosphate (R04457, EC 2.5.1.78). Catalysed by 6,7-dimethyl-8-ribityllumazine synthase: ribH (i14_0507).
7) 6,7-Dimethyl-8-(D-ribityl)lumazine => Riboflavin. 2 6,7-Dimethyl-8-(D-ribityl)lumazine <=> Riboflavin + 5-Amino-6-(1-D-ribitylamino)uracil (R00066, EC 2.5.1.9). Catalysed by riboflavin synthase: ribE (i14_1879).
8) Riboflavin => FMN. ATP + Riboflavin <=> ADP + FMN (R00549, EC 2.7.1.26). Catalysed by riboflavin kinase / FMN adenylyltransferase: ribF (i14_0023).
9) FMN => FAD. ATP + FMN <=> Diphosphate + FAD (R00161, EC 2.7.7.2). Catalysed by riboflavin kinase / FMN adenylyltransferase: ribF.

## Further reactions
- FMN => Riboflavin. FMN + H2O <=> Riboflavin + Orthophosphate (R00548, EC 3.1.3.102, 3.1.3.2). Catalysed by 4-phytase / acid phosphatase: appA (i14_1025); acid phosphatase (class B): aphA (i14_4629); FMN hydrolase / 5-amino-6-(5-phospho-D-ribitylamino)uracil phosphatase: i14_0893; FMN hydrolase / 5-amino-6-(5-phospho-D-ribitylamino)uracil phosphatase: yigB.
- Riboflavin => Reduced riboflavin. Reduced riboflavin + NADP+ <=> Riboflavin + NADPH + H+ (R05707, EC 1.5.1.41). Catalysed by NAD(P)H-flavin reductase: fre (i14_4385).
- FMN => Reduced FMN. Reduced FMN + NAD+ <=> FMN + NADH + H+ (R05705, EC 1.5.1.41). Catalysed by NAD(P)H-flavin reductase: fre.
- Dimethylallyl phosphate + Reduced FMN => Prenylated FMNH2. Dimethylallyl phosphate + Reduced FMN <=> Prenylated FMNH2 + Orthophosphate (R11225, EC 2.5.1.129). Catalysed by flavin prenyltransferase: ubiX (i14_2652).
- FMN => Reduced FMN. Reduced FMN + NADP+ <=> FMN + NADPH + H+ (R05706, EC 1.5.1.38). Catalysed by FMN reductase: ycbP (i14_0988).
- Riboflavin => Reduced riboflavin. Reduced riboflavin + NAD+ <=> Riboflavin + NADH + H+ (R09750, EC 1.5.1.41). Catalysed by NAD(P)H-flavin reductase: fre.
- Dimethylallyl diphosphate => Dimethylallyl phosphate. Dimethylallyl diphosphate + H2O <=> Dimethylallyl phosphate + Orthophosphate (R12896, EC 3.6.1.-). Catalysed by ADP-ribose diphosphatase: nudF (i14_3474); phosphatase NudJ: i14_1356.
- Prenol => Dimethylallyl phosphate. Prenol + ATP <=> Dimethylallyl phosphate + ADP (R12897, EC 2.7.1.-). Catalysed by hydroxyethylthiazole kinase: thiM (i14_2431).

## Compounds on the reference map, across all species
FAD; GTP; FMN; D-Ribulose 5-phosphate; Dimethylallyl diphosphate; Riboflavin; Ribitol; Reduced riboflavin; 5-Amino-6-(5'-phosphoribosylamino)uracil; 2,5-Diamino-6-(5-phospho-D-ribosylamino)pyrimidin-4(3H)-one; FADH2; Prenol; Lumichrome; Reduced FMN; Dimethylbenzimidazole; 6,7-Dimethyl-8-(D-ribityl)lumazine; 5-Amino-6-(5'-phospho-D-ribitylamino)uracil; 5-Amino-6-(1-D-ribitylamino)uracil; 7-Hydroxy-6-methyl-8-ribityllumazine; L-3,4-Dihydroxybutan-2-one 4-phosphate; 2-Amino-5-formylamino-6-(5-phospho-D-ribosylamino)pyrimidin-4(3H)-one; 2,5-Diamino-6-(5-phospho-D-ribitylamino)pyrimidin-4(3H)-one; Dimethylallyl phosphate; Prenylated FMNH2

## Modules complete in this genome
- Riboflavin biosynthesis, plants and bacteria, GTP => riboflavin/FMN/FAD (M00125)

## Related pathways
- Pentose phosphate pathway; Pentose and glucuronate interconversions; Purine metabolism; Porphyrin metabolism; Terpenoid backbone biosynthesis
